D-Glutamine and D-glutamate metabolism in Dialister succinatiphilus YIT 11850
Subsystem of 742743.3 (emmamglass/ProbioticsAndWomensHealth), a genome-scale metabolic model of Dialister succinatiphilus YIT 11850. It holds 3 reactions and 3 genes.
The model file names no subsystems; reactions are grouped by the subsystem or pathway that their identifiers have in BiGG, VMH, KEGG or MetaCyc, so a group may be only a fragment of its pathway.
The model names genes by KEGG entries, such as dho:Dia5BBH33_03050. These are probably homologs, not this organism's own genes.

- L-Glutamate <-> D-Glutamate in the cytosol. Glutamate Racemase (EC 5.1.1.3), encoded by dho:Dia5BBH33_03050.
- UDP-N-acetylmuramoyl-L-alanine + ATP + D-Glutamate -> UDP-N-acetylmuramoyl-L-alanyl-D-glutamate + ADP + Phosphate + H+ in the cytosol. UDP-N-acetylmuramoyl-L-alanine:D-glutamate ligase(ADP-forming) (EC 6.3.2.9), encoded by dho:Dia5BBH33_09800.
- ATP + L-Alanine + UDP-MurNAc -> UDP-N-acetylmuramoyl-L-alanine + ADP + Phosphate + H+ in the cytosol. UDP-N-acetylmuramate:L-alanine ligase (ADP-forming) (EC 6.3.2.8), encoded by dho:Dia5BBH33_09780.

Genes: dho:Dia5BBH33_03050, dho:Dia5BBH33_09780, dho:Dia5BBH33_09800